# Propanoate metabolism - Buchnera aphidicola (Cinara tujafilina)
KEGG pathway baj00640
Organism: Buchnera aphidicola (Cinara tujafilina) (Prokaryotes > Bacteria > Enterobacteria > Buchnera)
The steps and any description are KEGG's general ones. This genome's genes are matched to them by orthology.
Only part of this genome's gene assignments is listed here.
Class: Metabolism > Carbohydrate metabolism

## Reactions
* Propanoyl phosphate <=> Propanoyl-CoA. Propanoyl-CoA + Orthophosphate <=> Propanoyl phosphate + CoA (R00921, EC 2.3.1.8). Catalysed by phosphate acetyltransferase: pta (BCTU_119).
* Enzyme N6-(dihydrolipoyl)lysine => Enzyme N6-(lipoyl)lysine. Enzyme N6-(dihydrolipoyl)lysine + NAD+ <=> Enzyme N6-(lipoyl)lysine + NADH + H+ (R07618, EC 1.8.1.4). Catalysed by dihydrolipoyl dehydrogenase: lpdA (BCTU_137).
* Propanoate <=> Propanoyl phosphate. ATP + Propanoate <=> ADP + Propanoyl phosphate (R01353, EC 2.7.2.1). Catalysed by acetate kinase: ackA (BCTU_118).
